Cardiolipin Biosynthesis CL(10:0/15:1(9Z)/18:0/29:0) (PW005099)

Organism: Saccharomyces cerevisiae S288C
Source: YMDB

Proteins
Probable 1-acyl-sn-glycerol-3-phosphate acyltransferase (SLC1, YDL052C, P33333); Glycerol-3-phosphate O-acyltransferase 1 (GPT1, YBL011W, P32784); Glycerol-3-phosphate O-acyltransferase 2 (GPT2, YKR067W, P36148); Lysophospholipid acyltransferase (ALE1, YOR175C, Q08548); CDP-diacylglycerol--glycerol-3-phosphate 3-phosphatidyltransferase (PGS1, YCL004W, P25578); Phosphatidate cytidylyltransferase (CDS1, YBR029C, P38221); Cardiolipin synthase (CRD1, YDL142C, Q07560); Lipase 5 (TGL5, YOR081C, Q12043); Lipase 4 (TGL4, YKR089C, P36165); Phosphatidylglycerophosphatase GEP4, mitochondrial (GEP4, YHR100C, P38812); Taz1p (N1NWI7); Cld1p (N1P9W4); Mitochondrial distribution and morphology protein 35 (MDM35, YKL053C-A, O60200); Mitochondrial distribution and morphology protein 10 (MDM10, YAL010C, P18409); Maintenance of mitochondrial morphology protein 1 (MMM1, YLL006W, P41800); Mitochondrial distribution and morphology protein 34 (MDM34, YGL219C, P53083); Phosphatidate cytidylyltransferase, mitochondrial (TAM41, YGR046W, P53230); Protein UPS1, mitochondrial (UPS1, YLR193C, Q05776); Lysophosphatidic acid:oleoyl-CoA acyltransferase 1 (LOA1, YPR139C, Q06508); Mitochondrial distribution and morphology protein 12 (MDM12, YOL009C, Q92328)

Metabolites
Coenzyme A; Glycerol 3-phosphate; Pyrophosphate; LPA(16:0/0:0); Cytidine triphosphate; Palmityl-CoA; Dihydroxyacetone phosphate; Cytidine monophosphate; NADPH; NADP; hexadec-2-enoyl-CoA; palmitoyl-CoA; hydron; water; phosphate; PA(16:0/16:1(9Z)); CL(10:0/15:1(9Z)/18:0/29:0); 1-MLCL(0:0/10:0/15:1(9Z)/18:0); 2-MLCL(10:0/15:1(9Z)/18:0/0:0); CDP-DG(10:0/15:1(9Z)); CDP-DG(18:0/29:0); PA(10:0/15:1(9Z)); PGP(16:0/16:0); PG(16:0/16:0); Glycerone phosphate

Reactions of these enzymes among the pathway's metabolites
1. PA(10:0/15:1(9Z)) + Hydrogen Ion + Cytidine triphosphate => Pyrophosphate + CDP-DG(10:0/15:1(9Z)); enzyme: Phosphatidate cytidylyltransferase (CDS1), Phosphatidate cytidylyltransferase, mitochondrial (TAM41)
2. CDP-DG(10:0/15:1(9Z)) + Glycerol 3-phosphate => PGP(16:0/16:0) + Hydrogen Ion + Cytidine monophosphate; enzyme: CDP-diacylglycerol--glycerol-3-phosphate 3-phosphatidyltransferase (PGS1)
3. PGP(16:0/16:0) + water => phosphate + PG(16:0/16:0); enzyme: Phosphatidylglycerophosphatase GEP4, mitochondrial (GEP4)
4. PG(16:0/16:0) + CDP-DG(18:0/29:0) => Cytidine monophosphate + Hydrogen Ion + CL(10:0/15:1(9Z)/18:0/29:0); enzyme: Cardiolipin synthase (CRD1)
5. CL(10:0/15:1(9Z)/18:0/29:0) => 1-MLCL(0:0/10:0/15:1(9Z)/18:0); enzyme: Cld1p (N1P9W4)
6. 2-MLCL(10:0/15:1(9Z)/18:0/0:0) => CL(10:0/15:1(9Z)/18:0/29:0); enzyme: Taz1p (N1NWI7)